Edwardsiella_ictaluri_Metacyc (JunGeng/Microbiota-D3): formate assimilation into 5,10-methylenetetrahydrofolate
Organism: Edwardsiella ictaluri
3 reactions and 2 genes.

- ATP + formate + H4PteGlun <-> ADP + FORMYL-THF-GLU-N + phosphate in the system. formate--tetrahydrofolate ligase;formate:tetrahydrofolate ligase;formyltetrahydrofolate synthetase;formate:tetrahydropteroylpolyglutamate ligase;formate-tetrahydrofolate ligase (EC 6.3.4.3), encoded by DB741_RS09450 [WP_015871391.1].
- 5-10-METHENYL-THF-GLU-N + H2O <-> FORMYL-THF-GLU-N + H+ in the system. methenyl tetrahydrofolate cyclohydrolase;methenyltetrahydrofolate cyclohydrolase;5,10-methenyltetrahydrofolate 5-hydrolase (decyclizing);5,10-methenyl-tetrahydropteroyl-[gamma-Glu] 5-hydrolase (decyclizing) (EC 3.5.4.9), encoded by DB741_RS09450 [WP_015871391.1] or folD [WP_015872249.1].
- (-)CH2H4folate + NADP+ <-> 5-10-METHENYL-THF-GLU-N + NADPH in the system. NADP-dependent methylene tetrahydrofolate dehydrogenase;NADP+-dependent methylenetetrahydrofolate dehydrogenase;NADP-dependent methylenetetrahydrofolate dehydrogenase;5,10-methylenetetrahydrofolate:NADP+ oxidoreductase (EC 1.5.1.5), encoded by DB741_RS09450 [WP_015871391.1] or folD [WP_015872249.1].

Genes: DB741_RS09450, folD